One subsystem of Path2Models BMID000000140691, a genome-scale metabolic model of Rickettsia rickettsii str. Colombia: 8 reactions and 6 genes.
The model assigns no subsystems; reactions are grouped by the KEGG pathway of their KEGG reaction, so a group may be only a fragment of its pathway. Arrows are two-way because the pipeline did not curate directions.

reaction | equation | compartment | EC | gene rule | PMID
ATP:L-aspartate 4-phosphotransferase | ATP + L-aspartate(1-) <=> 4-phosphonato-L-aspartic acid(2-) + ADP | intracellular | 2.7.2.4 | RPL_06440 | -
L-Aspartate-4-semialdehyde:NADP+ oxidoreductase (phosphorylating) | H(+) + 4-phosphonato-L-aspartic acid(2-) + NADPH <=> L-aspartate 4-semialdehyde + NADP(+) + phosphate | intracellular | 1.2.1.11 | RPL_02410 | -
ATP:L-methionine S-adenosyltransferase | H2O + ATP + L-methionine zwitterion <=> diphosphate(3-) + S-adenosyl-L-methionine + phosphate | intracellular | 2.5.1.6 | RPL_06640 or RPL_06650 | -
S-Adenosyl-L-methionine:DNA (cytosine-5-)-methyltransferase | H(+) + a DNA 5-methylcytosine + S-adenosyl-L-homocysteine <=> DNA-Cytosines + S-adenosyl-L-methionine | intracellular | 2.1.1.37 | RPL_00415 | -
L-cysteate:2-oxoglutarate aminotransferase | 2-oxoglutarate + L-cysteate(1-) <=> 3-sulfonatopyruvate(2-) + L-glutamate | intracellular | 2.6.1.1 | RPL_00690 | -
3-sulfino-L-alanine:2-oxoglutarate aminotransferase | 2-oxoglutarate + 3-sulfino-L-alanine <=> 3-sulfinyl-pyruvate + L-glutamate | intracellular | 2.6.1.-, 2.6.1.1 | RPL_00690 | -
L-Cysteine:2-oxoglutarate aminotransferase | 2-oxoglutarate + L-cysteine zwitterion <=> 3-mercaptopyruvate + L-glutamate | intracellular | 2.6.1.1, 2.6.1.3 | RPL_00690 | -
L-cysteine:2-oxoglutarate aminotransferase | 2-oxoglutarate + L-cysteine zwitterion <=> 3-mercaptopyruvate + glutamate(1-) | intracellular | 2.6.1.1 | RPL_00690 | -

Subsystem: Cysteine and methionine metabolism